Methane metabolism in Mycoplasma hyopneumoniae (strain 232)
Subsystem of Path2Models BMID000000140567, a genome-scale metabolic model of Mycoplasma hyopneumoniae (strain 232). It holds 13 reactions and 23 genes.
The model assigns no subsystems; reactions are grouped by the KEGG pathway of their KEGG reaction, so a group may be only a fragment of its pathway. Arrows are two-way because the pipeline did not curate directions.

- D-fructofuranose 1,6-bisphosphate(4-) <=> D-glyceraldehyde 3-phosphate + glycerone phosphate in the intracellular. D-fructose-1,6-bisphosphate D-glyceraldehyde-3-phosphate-lyase (glycerone-phosphate-forming) (EC 4.1.2.13), encoded by mhp014 or mhp589 or MetaCyc_GH8B_612_MONOMER or MetaCyc_GH8B_14_MONOMER.
- 3-phospho-D-glycerate <=> 2-phospho-D-glycerate in the intracellular. 2-Phospho-D-glycerate 2,3-phosphomutase (EC 5.4.2.1, 5.4.2.4), encoded by mhp615 or MetaCyc_GH8B_638_MONOMER.
- H2O + phosphoenolpyruvate <=> 2-phospho-D-glycerate in the intracellular. 2-phospho-D-glycerate hydro-lyase (phosphoenolpyruvate-forming) (EC 4.2.1.11), encoded by mhp129 or MetaCyc_GH8B_133_MONOMER.
- H(+) + D-fructofuranose 1,6-bisphosphate(4-) + ADP <=> ATP + beta-D-fructofuranose 6-phosphate(2-) in the intracellular. ATP:D-fructose-6-phosphate 1-phosphotransferase (EC 2.7.1.11), encoded by mhp269 or MetaCyc_GH8B_278_MONOMER.
- H2O + D-fructofuranose 1,6-bisphosphate(4-) <=> beta-D-fructofuranose 6-phosphate(2-) + phosphate in the intracellular. D-Fructose-1,6-bisphosphate 1-phosphohydrolase (EC 3.1.3.11), encoded by mhp269.
- CoA + acetyl phosphate(2-) <=> acetyl-CoA(4-) + phosphate in the intracellular. acetyl-CoA:phosphate acetyltransferase (EC 2.3.1.8), encoded by mhp506 or MetaCyc_GH8B_531_MONOMER.
- H(+) + CO(2) + reduced ferredoxin + acetyl-CoA(4-) <=> CoA + oxidized ferredoxin + pyruvate in the intracellular. pyruvate:ferredoxin 2-oxidoreductase (CoA-acetylating) (EC 1.2.7.-, 1.2.7.1), encoded by mhp264 or mhp265 or mhp503 or mhp504 or mhp587.
- H2O + pyruvate + ATP <=> 2 H(+) + AMP + phosphoenolpyruvate + phosphate in the intracellular. ATP:pyruvate,water phosphotransferase (EC 2.7.9.2), encoded by mhp255.
- acetyl phosphate(2-) + ADP <=> acetate + ATP in the intracellular. ATP:acetate phosphotransferase (EC 2.7.2.1, 2.7.2.15), encoded by mhp505 or MetaCyc_GH8B_530_MONOMER.
- H(+) + NADH(2-) + oxaloacetate <=> NAD(+) + (S)-malate in the intracellular. (S)-malate:NAD+ oxidoreductase (EC 1.1.1.299, 1.1.1.37, 1.1.1.38), encoded by MetaCyc_GH8B_250_MONOMER.
- (6R)-5,10-methylenetetrahydrofolate + H2O + glycine <=> L-serine + (6S)-5,6,7,8-tetrahydrofolate in the intracellular. 5,10-Methylenetetrahydrofolate:glycine hydroxymethyltransferase (EC 2.1.2.1), encoded by mhp154 or MetaCyc_GH8B_158_MONOMER.
- H2O + glycine + 5,10-methylenetetrahydromethanopterin(3-) <=> L-serine + 5,6,7,8-tetrahydromethanopterin(3-) in the intracellular. 5,10-methylenetetrahydromethanopterin:glycine hydroxymethyltransferase (EC 2.1.2.-, 2.1.2.1), encoded by mhp154.
- L-serine + glyoxylate <=> glycine + 3-hydroxypyruvate in the intracellular. L-Serine:glyoxylate aminotransferase (EC 2.6.1.45), encoded by mhp154.

Genes: mhp014, mhp589, MetaCyc_GH8B_612_MONOMER, MetaCyc_GH8B_14_MONOMER, mhp129, MetaCyc_GH8B_133_MONOMER, mhp615, MetaCyc_GH8B_638_MONOMER, mhp269, MetaCyc_GH8B_278_MONOMER, mhp154, MetaCyc_GH8B_158_MONOMER, mhp506, MetaCyc_GH8B_531_MONOMER, mhp505, MetaCyc_GH8B_530_MONOMER, mhp264, mhp265, mhp503, mhp504, mhp587, mhp255, MetaCyc_GH8B_250_MONOMER